Cardiolipin Biosynthesis CL(18:1(11Z)/16:1(9Z)/18:1(11Z)/18:2(9Z,12Z)) (SMP0093931, PW094952)

Organism: Rattus norvegicus
Category: Metabolic

Description:
Cardiolipin (CL) is an important component of the inner mitochondrial membrane where it constitutes about 20% of the total lipid composition. It is essential for the optimal function of numerous enzymes that are involved in mitochondrial energy metabolism (Wikipedia). Cardiolipin biosynthesis occurs mainly in the mitochondria, but there also exists an alternative synthesis route for CDP-diacylglycerol that takes place in the endoplasmic reticulum. This second route may supplement this pathway. All membrane-localized enzymes are coloured dark green in the image. First, dihydroxyacetone phosphate (or glycerone phosphate) from glycolysis is used by the cytosolic enzyme glycerol-3-phosphate dehydrogenase [NAD(+)] to synthesize sn-glycerol 3-phosphate. Second, the mitochondrial outer membrane enzyme glycerol-3-phosphate acyltransferase esterifies an acyl-group to the sn-1 position of sn-glycerol 3-phosphate to form 1-acyl-sn-glycerol 3-phosphate (lysophosphatidic acid or LPA). Third, the enzyme 1-acyl-sn-glycerol-3-phosphate acyltransferase converts LPA into phosphatidic acid (PA or 1,2-diacyl-sn-glycerol 3-phosphate) by esterifying an acyl-group to the sn-2 position of the glycerol backbone. PA is then transferred to the inner mitochondrial membrane to continue cardiolipin synthesis. Fourth, magnesium-dependent phosphatidate cytidylyltransferase catalyzes the conversion of PA into CDP-diacylglycerol. Fifth, CDP-diacylglycerol--glycerol-3-phosphate 3-phosphatidyltransferase synthesizes phosphatidylglycerophosphate (PGP). Sixth, phosphatidylglycerophosphatase and protein-tyrosine phosphatase dephosphorylates PGP to form phosphatidylglycerol (PG). Last, cardiolipin synthase catalyzes the synthesis of cardiolipin by transferring a phosphatidyl group from a second CDP-diacylglycerol to PG. It requires a divalent metal cation cofactor.

Proteins:
Phosphatidate cytidylyltransferase (Cds2, G3V8W2); Phosphatidylglycerophosphatase and protein-tyrosine phosphatase 1 (Ptpmt1, G3V7B6); CDP-diacylglycerol--glycerol-3-phosphate 3-phosphatidyltransferase (Pgs1, D4A5W8); Cardiolipin synthase (CMP-forming) (Crls1, Q5U2V5); Glycerol-3-phosphate dehydrogenase [NAD(+)] (Gpd1l, D3ZAP9); Glycerol-3-phosphate acyltransferase 2, mitochondrial (Gpat2, D3ZI76); 1-acylglycerol-3-phosphate O-acyltransferase 1

Metabolites:
CDP-DG(18:1(11Z)/16:1(9Z)); CDP-DG(18:1(11Z)/18:2(9Z,12Z)); CL(18:1(11Z)/16:1(9Z)/18:1(11Z)/18:2(9Z,12Z)); Coenzyme A; Cytidine monophosphate; Cytidine triphosphate; Dihydroxyacetone phosphate; Glycerol 3-phosphate; Hydrogen Ion; LPA(18:1(11Z)/0:0); NAD; NADH; PA(18:1(11Z)/16:1(9Z)); PG(18:1(11Z)/16:1(9Z)); PGP(18:1(11Z)/16:1(9Z)); Palmitoleyl-CoA; Phosphate; Pyrophosphate; Water; cis-Vaccenoyl-CoA

Steps:
1. NADH + Dihydroxyacetone phosphate + Hydrogen Ion => NAD + Glycerol 3-phosphate; enzyme: Glycerol-3-phosphate dehydrogenase [NAD(+)], cytoplasmic (Gpd1l)
2. Glycerol 3-phosphate + cis-Vaccenoyl-CoA => Coenzyme A + LPA(18:1(11Z)/0:0); enzyme: Glycerol-3-phosphate acyltransferase 2, mitochondrial (Gpat2)
3. Palmitoleyl-CoA + LPA(18:1(11Z)/0:0) => Coenzyme A + PA(18:1(11Z)/16:1(9Z)); enzyme: 1-acylglycerol-3-phosphate O-acyltransferase 1
4. Transport: PA(18:1(11Z)/16:1(9Z)) [Mitochondrial Outer Membrane] => PA(18:1(11Z)/16:1(9Z)) [Mitochondrial Inner Membrane]
5. Cytidine triphosphate + PA(18:1(11Z)/16:1(9Z)) => CDP-DG(18:1(11Z)/16:1(9Z)) + Pyrophosphate; enzyme: Phosphatidate cytidylyltransferase (Cds2); EC 2.7.7.41
6. CDP-DG(18:1(11Z)/16:1(9Z)) + Glycerol 3-phosphate => Cytidine monophosphate + PGP(18:1(11Z)/16:1(9Z)); enzyme: CDP-diacylglycerol--glycerol-3-phosphate 3-phosphatidyltransferase (Pgs1); EC 2.7.8.5
7. Water + PGP(18:1(11Z)/16:1(9Z)) => PG(18:1(11Z)/16:1(9Z)) + Phosphate; enzyme: Phosphatidylglycerophosphatase and protein-tyrosine phosphatase 1 (Ptpmt1)
8. PG(18:1(11Z)/16:1(9Z)) + CDP-DG(18:1(11Z)/18:2(9Z,12Z)) => Cytidine monophosphate + CL(18:1(11Z)/16:1(9Z)/18:1(11Z)/18:2(9Z,12Z)); enzyme: Cardiolipin synthase (CMP-forming) (Crls1)

Linked pathways:
Glycolysis via Dihydroxyacetone phosphate